One subsystem of AGORA2 Staphylococcus aureus subsp aureus CIG1500, a genome-scale metabolic model of Staphylococcus aureus subsp aureus CIG1500, version 2.01: 6 reactions and 4 genes.

1. (5-Glutamyl)-peptide:amino-acid 5-glutamyltransferase, EC 2.3.2.2
   L-3-Cyanoalanine + L-glutamate + H+ <-> gamma-Glutamyl-beta-cyanoalanine + H2O  (cytosol)
   Genes: DH58_RS08595

2. (5-Glutamyl)-peptide:amino-acid 5-glutamyltransferase, EC 2.3.2.2
   L-3-Cyanoalanine + L-glutamate + 2 H+ -> gamma-Glutamyl-3-aminopropiononitrile + CO2 + H2O  (cytosol)
   Genes: DH58_RS08595

3. Alanyl Aminopeptidase (Cys-Gly), EC 3.4.11.1, 3.4.11.2, 3.4.11.23, 3.4.13.-, 3.4.13.18
   L-cysteinylglycine + H2O -> L-cysteine + Glycine  (cytosol)
   Genes: DH58_RS13345 or DH58_RS04080 or DH58_RS16305

4. Gamma-Glutamylcysteine Synthetase, EC 6.3.2.2
   ATP + L-cysteine + L-glutamate -> ADP + gamma-L-Glutamyl-L-cysteine + H+ + phosphate  (cytosol)

5. Glutathione Synthetase, EC 6.3.2.3
   ATP + gamma-L-Glutamyl-L-cysteine + Glycine -> ADP + Reduced glutathione + H+ + phosphate  (cytosol)

6. Gamma-glutamyltransferase, EC 2.3.2.2
   L-cysteinylglycine + L-glutamate -> Reduced glutathione + H2O  (cytosol)
   Genes: DH58_RS08595

Genes: DH58_RS08595, DH58_RS13345, DH58_RS04080, DH58_RS16305

Subsystem: Glutathione metabolism